One subsystem of Path2Models BMID000000141848, a genome-scale metabolic model of Jannaschia sp. (strain CCS1): 15 reactions and 16 genes.
The model assigns no subsystems; reactions are grouped by the KEGG pathway of their KEGG reaction, so a group may be only a fragment of its pathway. Arrows are two-way because the pipeline did not curate directions.

1. D-glycero-beta-D-manno-heptose-7-phosphate aldose-ketose-isomerase, EC 5.3.1.28
   sedoheptulose 7-phosphate(2-) <=> D-glycero-beta-D-manno-heptose 7-phosphate  (intracellular)
   Genes: Jann_4242

2. R05146, EC 2.3.1.-
   (KDO)2-(lauroyl)-lipid IVA + holo-[acyl-carrier protein] <=> a dodecanoyl-[acp] + (KDO)2-lipid IVA  (intracellular)
   Genes: Jann_4217

3. CMP-3-deoxy-D-manno-oct-2-ulosonate:(KDO)-lipid IVA 3-deoxy-D-manno-oct-2-ulosonate transferase, EC 2.4.99.13
   H(+) + CMP + (KDO)2-lipid IVA <=> (KDO)-lipid IVA + CMP-3-deoxy-D-manno-octulosonate  (intracellular)
   Genes: Jann_0400

4. CTP:3-deoxy-D-manno-octulosonate cytidylyltransferase, EC 2.7.7.38
   H(+) + diphosphate(3-) + CMP-3-deoxy-D-manno-octulosonate <=> CTP(3-) + 3-deoxy-D-manno-octulosonate  (intracellular)
   Genes: Jann_0216 or MetaCyc_GI1R_217_MONOMER

5. 3-Deoxy-D-manno-octulosonate-8-phosphate 8-phosphohydrolase, EC 3.1.3.45
   phosphate + 3-deoxy-D-manno-octulosonate <=> 8-phosphonato-3-deoxy-D-manno-oct-2-ulosonate(3-) + H2O  (intracellular)

6. phosphoenolpyruvate:D-arabinose-5-phosphate C-(1-carboxyvinyl)transferase (phosphate-hydrolysing, 2-carboxy-2-oxoethyl-forming), EC 2.5.1.55, 4.1.2.16
   D-arabinose 5-phosphate + H2O + phosphoenolpyruvate <=> 8-phosphonato-3-deoxy-D-manno-oct-2-ulosonate(3-) + phosphate  (intracellular)
   Genes: Jann_3658 or MetaCyc_GI1R_3700_MONOMER

7. CMP-3-deoxy-D-manno-oct-2-ulosonate:lipid IVA 3-deoxy-D-manno-oct-2-ulosonate transferase, EC 2.4.99.12
   H(+) + (KDO)-lipid IVA + CMP <=> lipid IVA(4-) + CMP-3-deoxy-D-manno-octulosonate  (intracellular)
   Genes: Jann_0400

8. ATP:2,3,2',3'-tetrakis(3-hydroxytetradecanoyl)-D-glucosaminyl-beta-D-1,6-glucosaminyl-alpha-phosphate 4-O'-phosphotransferase, EC 2.7.1.130
   H(+) + lipid IVA(4-) + ADP <=> lipid A disaccharide + ATP  (intracellular)
   Genes: Jann_0399 or MetaCyc_GI1R_404_MONOMER

9. UDP-2,3-bis(3-hydroxytetradecanoyl)glucosamine:2,3-bis-(3-hydroxytetradecanoyl)-alpha-D-glucosaminyl-1-phosphate 2,3-bis(3-hydroxytetradecanoyl)-glucosaminyltransferase, EC 2.4.1.182
   H(+) + lipid A disaccharide + UDP <=> UDP-2,3-bis(3-hydroxytetradecanoyl)-D-glucosamine(2-) + lipid X(2-)  (intracellular)
   Genes: Jann_2448 or MetaCyc_GI1R_2469_MONOMER

10. UDP-2,3-bis[(3R)-3-hydroxymyristoyl]-alpha-D-glucosamine 2,3-bis[(3R)-3-hydroxymyristoyl]-beta-D-glucosaminyl 1-phosphate phosphohydrolase, EC 3.6.1.54
   2 H(+) + lipid X(2-) + UMP(2-) <=> UDP-2,3-bis(3-hydroxytetradecanoyl)-D-glucosamine(2-) + H2O  (intracellular)

11. (3R)-3-hydroxymyristoyl-[acyl-carrier protein]:UDP-3-O-[(3R)-3-hydroxymyristoyl]-alpha-D-glucosamine N-acetyltransferase, EC 2.3.1.191
   UDP-2,3-bis(3-hydroxytetradecanoyl)-D-glucosamine(2-) + holo-[acyl-carrier protein] <=> (3R)-3-Hydroxytetradecanoyl-[acyl-carrier protein] + UDP-3-O-[(3R)-3-hydroxytetradecanoyl]-D-glucosamine(1-)  (intracellular)
   Genes: Jann_2146

12. (R)-3-Hydroxytetradecanoly-[acyl-carrier-protein]:UDP-N-acetyl-glucosamine 3-O-(3-hydroxytetradecanoyl)transferase, EC 2.3.1.129
   UDP-3-O-[(3R)-3-hydroxytetradecanoyl]-N-acetyl-alpha-D-glucosamine + holo-[acyl-carrier protein] <=> (3R)-3-Hydroxytetradecanoyl-[acyl-carrier protein] + UDP-N-acetyl-alpha-D-glucosamine(2-)  (intracellular)
   Genes: Jann_2450

13. UDP-3-O-[(3R)-3-hydroxymyristoyl]-N-acetylglucosamine amidohydrolase, EC 3.5.1.108
   H2O + UDP-3-O-[(3R)-3-hydroxytetradecanoyl]-N-acetyl-alpha-D-glucosamine <=> UDP-3-O-[(3R)-3-hydroxytetradecanoyl]-D-glucosamine(1-) + acetate  (intracellular)
   Genes: Jann_2749 or MetaCyc_GI1R_2777_MONOMER

14. ATP:D-glycero-alpha-D-manno-heptose 7-phosphate 1-phosphotransferase, EC 2.7.1.168
   H(+) + D-glycero-alpha-D-manno-heptose 1,7-bisphosphate + ADP <=> ATP + D-glycero-alpha-D-manno-heptose 7-phosphate  (intracellular)
   Genes: Jann_4245

15. D-glycero-alpha-D-manno-heptose 7-phosphate aldose-ketose-isomerase, EC 5.3.1.28
   sedoheptulose 7-phosphate(2-) <=> D-glycero-alpha-D-manno-heptose 7-phosphate  (intracellular)
   Genes: Jann_4242

Subsystem: Lipopolysaccharide biosynthesis